# De Novo Triacylglycerol Biosynthesis TG(15:0/24:0/22:4(7Z,10Z,13Z,16Z)) (SMP0151494, PW153163)

Organism: Bos taurus
Category: Metabolite Pathway / Metabolic
Propagated by homology from SMP0017093

## Reactions among these elements
1. Dihydroxyacetone phosphate + NADH => Glycerol 3-phosphate + NAD; catalysed by Glycerol-3-phosphate dehydrogenase [NAD(+)], cytoplasmic (GPD1)
2. Pentadecanoyl-CoA + Glycerol 3-phosphate => Coenzyme A + LysoPA(15:0/0:0); catalysed by Glycerol-3-phosphate acyltransferase (GNPAT), glycerol-3-phosphate acyltransferase
3. LysoPA(15:0/0:0) + Tetracosanoyl-CoA   => Coenzyme A + PA(15:0/24:0); catalysed by 1-Acyl-sn-glycerol-3-phosphate acyltransferase (AGPAT1)
4. PA(15:0/24:0) + Water => DG(15:0/24:0/0:0) + Phosphate; catalysed by Phosphatidate phosphatase
5. DG(15:0/24:0/0:0) + Adrenoyl-CoA => TG(15:0/24:0/22:4(7Z,10Z,13Z,16Z)) + Coenzyme A; catalysed by Diacylglycerol O-acyltransferase

## Proteins
Glycerol-3-phosphate dehydrogenase [NAD(+)], cytoplasmic (GPD1, Q5EA88)

## Metabolites
Adrenoyl-CoA; Coenzyme A; DG(15:0/24:0/0:0); Dihydroxyacetone phosphate; Glycerol 3-phosphate; Hydrogen Ion; LysoPA(15:0/0:0); NAD; NADH; PA(15:0/24:0); Pentadecanoyl-CoA; Phosphate; Tetracosanoyl-CoA  ; TG(15:0/24:0/22:4(7Z,10Z,13Z,16Z)); Water

## Description
A triglyceride (TG, triacylglycerol, TAG, or triacylglyceride) is an ester derived from glycerol and three fatty acids. Triglycerides are the main constituents of body fat in humans and other animals, as well as vegetable fat. They are also present in the blood to enable the bidirectional transference of adipose fat and blood glucose from the liver, and are a major component of human skin oils. (Wikipedia) De novo biosynthesis of triglycerides is also known as the phosphatidic acid pathway, and it is mainly associated with the liver and adipose tissue. All membrane-localized enzymes are coloured dark green in the image. First, dihydroxyacetone phosphate (or glycerone phosphate) from glycolysis is used by the cytosolic enzyme glycerol-3-phosphate dehydrogenase [NAD(+)] to synthesize sn-glycerol 3-phosphate. Second, the mitochondrial outer membrane enzyme glycerol-3-phosphate acyltransferase esterifies an acyl-group to the sn-1 position of sn-glycerol 3-phosphate to form 1-acyl-sn-glycerol 3-phosphate (lysophosphatidic acid or LPA). The next three steps are localized to the endoplasmic reticulum membrane. The enzyme 1-acyl-sn-glycerol-3-phosphate acyltransferase converts LPA into phosphatidic acid (1,2-diacyl-sn-glycerol 3-phosphate) by esterifying an acyl-group to the sn-2 position of the glycerol backbone. Next, magnesium-dependent phosphatidate phosphatase catalyzes the conversion of phosphatidic acid into diacylglycerol. Last, the enzyme diacylglycerol O-acyltransferase synthesizes triacylglycerol from diacylglycerol and a fatty acyl-CoA.

## References
PMID 16305752, PMID 16276094, PMID 11860120, PMID 19393038, PMID 11827942, PMID 12077321